One subsystem of SRR9275141.asm1 (Gibbons-Lab/2021_microbiome_course_data), a genome-scale metabolic model of an organism or community that the file does not name: 13 reactions and 11 genes.
The model file names no subsystems; reactions are grouped by the subsystem or pathway that their identifiers have in BiGG, VMH, KEGG or MetaCyc, so a group may be only a fragment of its pathway.

- Cellobiose + H2O <=> 2 D-Glucose in the cytosol. Beta-glucosidase (EC 3.2.1.21, 3.2.1.74), encoded by k141_14_7 or k141_32_7.
- H2O + Maltose 6'-phosphate <=> D-Glucose 6-phosphate + D-Glucose in the cytosol. Maltose 6  phosphate glucosidase (EC 3.2.1.122), no gene assigned.
- H2O + Sucrose 6-phosphate => Beta-D-fructose + D-Glucose 6-phosphate in the cytosol. FFSD_2, encoded by k141_15_23.
- 4 ADPglucose => 4 ADP + Glycogen 4 units linear glucan + 4 H+ in the cytosol. Glycogen synthase  ADPGlc   4 units, no gene assigned.
- Glycogen 4 units linear glucan => Branching glycogen 4 units in the cytosol. 1 4 alpha glucan branching enzyme  glyg4n   bglyg4n, encoded by k141_42_23.
- Branching glycogen 4 units + 4 Phosphate => 4 D-Glucose 1-phosphate in the cytosol. Glycogen phosphorylase  4 units, encoded by k141_30_62.
- Branching glycogen 4 units => Glycogen 4 units linear glucan in the cytosol. Glycogen debranching enzyme  bglyg4n   glyg4n, encoded by k141_42_6.
- Glycogen 4 units linear glucan + 4 Phosphate => 4 D-Glucose 1-phosphate in the cytosol. Glycogen phosphorylase  4 units, encoded by k141_30_62.
- Branching glycogen 4 units + H2O => Maltotetraose in the cytosol. Isoamylase, encoded by k141_42_6.
- ATP + Maltose <=> ADP + H+ + Alpha-maltose 1-phosphate in the cytosol. RXN-12960, encoded by k141_60_56.
- 2 Alpha-maltose 1-phosphate => Glycogen 4 units linear glucan + 2 Phosphate in the cytosol. Maltosyltransferase  4 units specific, encoded by k141_45_73.
- H2O + Maltose => 2 D-Glucose in the cytosol. Alpha glucosidase (EC 3.2.1.20), encoded by k141_15_70 or k141_60_56 or k141_6_3.
- Maltose + Phosphate => H2O + Maltose 6'-phosphate in the cytosol. MNXR86162, encoded by k141_60_78.

Subsystem: Starch and sucrose metabolism